Acylglycerides metabolism in Homo sapiens
Subsystem of blankName (saracardoso/Metabolic_Models), a genome-scale metabolic model of Homo sapiens. It holds 21 reactions and 39 genes.

1. MAR00001, EC 3.1.1.34, 3.1.1.23
   chylomicron -> chylomicron remnant + 77243 TAG-chylomicron pool  (extracellular)
   Genes: MGLL or ABHD12 or SDC1 or HSPG2 or ABHD6 or LPL or GPIHBP1
   Evidence: PMID 3942763, 1279089, 5057882, 8728311, 16200213 Closed in the default model.

2. MAR00002, EC 3.1.1.34
   H2O + TAG-chylomicron pool -> 1,2-diacylglycerol-chylomicron pool + fatty acid-chylomicron pool  (extracellular)
   Genes: LPL
   KEGG R02250

3. MAR00003, EC 3.1.1.3
   1,2-diacylglycerol-chylomicron pool + H2O -> 1-acylglycerol-chylomicron pool + fatty acid-chylomicron pool  (extracellular)
   Genes: PNPLA4 or LIPE or PNPLA3 or LIPG or AADAC or DAGLA or DAGLB or LIPC or CEL or PNLIP or PNPLA2 or LIPF or PNLIPRP1 or PNLIPRP3 or PNLIPRP2
   Evidence: PMID 11040182, 1379598, 11812220, 15224187
   KEGG R02687 Closed in the default model.

4. MAR00005, EC 3.1.1.23
   1-acylglycerol-chylomicron pool + H2O -> glycerol + fatty acid-chylomicron pool  (cytosol)
   Genes: MGLL or ABHD12 or ABHD6
   Evidence: PMID 2318975, 15272052, 8526865, 889853, 9341166
   KEGG R01351

5. MAR00449, EC 1.1.5.3
   FAD + sn-glycerol-3-phosphate -> DHAP + FADH2  (mitochondria)
   Genes: GPD2
   Evidence: PMID 7821823, 8687421, 8163052
   KEGG R00848; MetaNetX MNXR99875

6. MAR00668, EC 3.1.1.3
   1,2-diacylglycerol-LD-PI pool + H2O -> 1-acylglycerol-LD-PI pool + H+ + fatty acid pool  (cytosol)
   Genes: PNPLA4 or LIPE or PNPLA3 or LIPG or AADAC or DAGLA or DAGLB or LIPC or CEL or PNLIP or PNPLA2 or LIPF or PNLIPRP1 or PNLIPRP3 or PNLIPRP2
   Evidence: PMID 11812220, 15224187
   KEGG R02687

7. MAR00683, EC 3.1.1.23
   1-acylglycerol-LD-PI pool + H2O -> glycerol + H+ + fatty acid pool  (cytosol)
   Genes: MGLL or ABHD12 or ABHD6
   Evidence: PMID 15272052, 8526865, 889853, 9341166
   KEGG R01351

8. MAR00669, EC 3.1.1.3
   1,2-diacylglycerol-LD-PC pool + H2O -> 1-acylglycerol-LD-PC pool + H+ + fatty acid pool  (cytosol)
   Genes: PNPLA4 or LIPE or PNPLA3 or LIPG or AADAC or DAGLA or DAGLB or LIPC or CEL or PNLIP or PNPLA2 or LIPF or PNLIPRP1 or PNLIPRP3 or PNLIPRP2
   Evidence: PMID 11812220, 15224187
   KEGG R02687

9. MAR00680, EC 3.1.1.23
   1-acylglycerol-LD-PC pool + H2O -> glycerol + H+ + fatty acid pool  (cytosol)
   Genes: MGLL or ABHD12 or ABHD6
   Evidence: PMID 15272052, 8526865, 889853, 9341166
   KEGG R01351

10. MAR00670, EC 3.1.1.3
   1,2-diacylglycerol-LD-PE pool + H2O -> 1-acylglycerol-LD-PE pool + H+ + fatty acid pool  (cytosol)
   Genes: PNPLA4 or LIPE or PNPLA3 or LIPG or AADAC or DAGLA or DAGLB or LIPC or CEL or PNLIP or PNPLA2 or LIPF or PNLIPRP1 or PNLIPRP3 or PNLIPRP2
   Evidence: PMID 11812220, 15224187
   KEGG R02687

11. MAR00681, EC 3.1.1.23
   1-acylglycerol-LD-PE pool + H2O -> glycerol + H+ + fatty acid pool  (cytosol)
   Genes: MGLL or ABHD12 or ABHD6
   Evidence: PMID 15272052, 8526865, 889853, 9341166
   KEGG R01351

12. MAR00671, EC 3.1.1.3
   1,2-diacylglycerol-LD-PS pool + H2O -> 1-acylglycerol-LD-PS pool + H+ + fatty acid pool  (cytosol)
   Genes: PNPLA4 or LIPE or PNPLA3 or LIPG or AADAC or DAGLA or DAGLB or LIPC or CEL or PNLIP or PNPLA2 or LIPF or PNLIPRP1 or PNLIPRP3 or PNLIPRP2
   Evidence: PMID 11812220, 15224187
   KEGG R02687

13. MAR00682, EC 3.1.1.23
   1-acylglycerol-LD-PS pool + H2O -> glycerol + H+ + fatty acid pool  (cytosol)
   Genes: MGLL or ABHD12 or ABHD6
   Evidence: PMID 15272052, 8526865, 889853, 9341166
   KEGG R01351

14. MAR00672, EC 3.1.1.3
   1,2-diacylglycerol-LD-SM pool + H2O -> 1-acylglycerol-LD-SM pool + H+ + fatty acid pool  (cytosol)
   Genes: PNPLA4 or LIPE or PNPLA3 or LIPG or AADAC or DAGLA or DAGLB or LIPC or CEL or PNLIP or PNPLA2 or LIPF or PNLIPRP1 or PNLIPRP3 or PNLIPRP2
   Evidence: PMID 11812220, 15224187
   KEGG R02687

15. MAR00684, EC 3.1.1.23
   1-acylglycerol-LD-SM pool + H2O -> glycerol + H+ + fatty acid pool  (cytosol)
   Genes: MGLL or ABHD12 or ABHD6
   Evidence: PMID 15272052, 8526865, 889853, 9341166
   KEGG R01351

16. MAR07588, EC 2.3.1.42
   DHAP + acyl-CoA pool -> acylglycerone-phosphate + CoA  (cytosol)
   Genes: GNPAT
   KEGG R01013; MetaNetX MNXR97362

17. MAR00604, EC 2.7.1.107
   1,2-diacylglycerol-LD-TAG pool + ATP -> ADP + H+ + phosphatidate-LD-TAG pool  (cytosol)
   Genes: DGKG or DGKA or DGKD or DGKH or DGKB or DGKQ or DGKZ or DGKE or DGKI or DGKK
   KEGG R02240 Closed in the default model.

18. MAR00605, EC 2.3.1.20, 2.3.1.22
   1,2-diacylglycerol-LD-TAG pool + acyl-CoA pool -> CoA + TAG-LD pool  (cytosol)
   Genes: DGAT2 or MOGAT3 or MOGAT1 or MOGAT2 or DGAT1
   Evidence: PMID 9789033
   KEGG R02251 Closed in the default model.

19. MAR00665, EC 3.1.1.3
   H2O + TAG-LD pool -> 1,2-diacylglycerol-LD-TAG pool + H+ + fatty acid pool  (cytosol)
   Genes: PNPLA4 or LIPE or PNPLA3 or LIPG or AADAC or DAGLA or DAGLB or LIPC or CEL or PNLIP or PNPLA2 or LIPF or PNLIPRP1 or PNLIPRP3 or PNLIPRP2
   Evidence: PMID 11812220, 15224187
   KEGG R02250 Closed in the default model.

20. MAR00667, EC 3.1.1.3
   1,2-diacylglycerol-LD-TAG pool + H2O -> 1-acylglycerol-LD-TG1 pool + H+ + fatty acid pool  (cytosol)
   Genes: PNPLA4 or LIPE or PNPLA3 or LIPG or AADAC or DAGLA or DAGLB or LIPC or CEL or PNLIP or PNPLA2 or LIPF or PNLIPRP1 or PNLIPRP3 or PNLIPRP2
   Evidence: PMID 11812220, 15224187
   KEGG R02687

21. MAR00679, EC 3.1.1.23
   1-acylglycerol-LD-TG1 pool + H2O -> glycerol + H+ + fatty acid pool  (cytosol)
   Genes: MGLL or ABHD12 or ABHD6
   Evidence: PMID 15272052, 8526865, 889853, 9341166
   KEGG R01351

Genes: MGLL, ABHD12, SDC1, HSPG2, ABHD6, LPL, GPIHBP1, PNPLA4, LIPE, PNPLA3, LIPG, AADAC, DAGLA, DAGLB, LIPC, CEL, PNLIP, PNPLA2, LIPF, PNLIPRP1, PNLIPRP3, PNLIPRP2, GPD2, DGKG, DGKA, DGKD, DGKH, DGKB, DGKQ, DGKZ, DGKE, DGKI, DGKK, DGAT2, MOGAT3, MOGAT1, MOGAT2, DGAT1, GNPAT